ZS_bin_24_pep (JianfengLiu1/Biohydrogen_GEMs_iMeta): genome-scale metabolic model of an organism or community that the file does not name
File ZS_bin_24_pep.xml in the GitHub repository JianfengLiu1/Biohydrogen_GEMs_iMeta.

The model has 955 reactions, 703 metabolites and 271 genes. Metabolites by compartment: cytosol 534, extracellular space 131, periplasm 38.
The model file names no subsystems; reactions are grouped by the subsystem or pathway that their identifiers have in BiGG, VMH, KEGG or MetaCyc, so a group may be only a fragment of its pathway.

Subsystems (reactions, genes):
- Exchange and demand reactions: 133, 0
- Nucleotide Salvage Pathway: 73, 25
- Cofactor and Prosthetic Group Biosynthesis: 63, 21
- Transport: 57, 27
- Alternate Carbon Metabolism: 38, 27
- Cell Envelope Biosynthesis: 28, 8
- Membrane Lipid Metabolism: 24, 7
- Transport, extracellular: 23, 15
- Purine and Pyrimidine Biosynthesis: 22, 13
- Pyrimidine metabolism: 20, 6
- Transport, Outer Membrane Porin: 19, 0
- Arginine and proline metabolism: 19, 16
- Glycolysis / Gluconeogenesis: 19, 17
- Histidine metabolism: 17, 13
- Tyrosine, Tryptophan, and Phenylalanine Metabolism: 17, 11
- Butanoate metabolism: 16, 7
- Nucleotide Metabolism: 16, 4
- Transport, Inner Membrane: 16, 5
- Amino Acid Metabolism: 15, 4
- Valine, leucine, and isoleucine metabolism: 13, 7
- Threonine and Lysine Metabolism: 13, 15
- Methionine Metabolism: 11, 5
- Pentose phosphate pathway: 10, 9
- Folate Metabolism: 10, 6
- Pyruvate metabolism: 8, 7
- Cofactor and Prosthetic Group Metabolism: 8, 4
- Glycine and Serine Metabolism: 7, 4
- Lipids: 7, 5
- Reactions with no subsystem: 7, 0
- Glycerophospholipid metabolism: 7, 3
- Purine metabolism: 7, 3
- Inorganic Ion Transport and Metabolism: 7, 4
- Fatty Acid Degradation: 6, 3
- Citric Acid Cycle: 6, 5
- Oxidative Phosphorylation: 6, 2
- Pyrimidine catabolism: 6, 4
- Transport, Outer Membrane: 6, 0
- Metabolite Repair: 6, 1
- Nucleotides and nucleic acids: 5, 2
- D-Arginine and D-ornithine metabolism: 5, 6
- Central Metabolism: 5, 1
- Cysteine Metabolism: 5, 4
- Phenylalanine, tyrosine and tryptophan biosynthesis: 5, 2
- Aromatic Compound degradation: 5, 0
- Valine, leucine and isoleucine degradation: 5, 4
- Amino acids and related molecules: 5, 6
- Lysine biosynthesis: 4, 2
- Alanine and Aspartate Metabolism: 4, 5
- Fructose and mannose metabolism: 4, 2
- Galactose metabolism: 4, 2
- Starch and sucrose metabolism: 4, 3
- Anaplerotic Reactions: 4, 2
- NAD Metabolism: 4, 3
- Nitrogen metabolism: 4, 0
- Phosphonate and phosphate metabolism: 4, 1
- Vitamins and Cofactor Biosynthesis: 3, 0
- Fatty acid activation: 3, 1
- Transport of unknown mechanism: 3, 0
- Terpenoid backbone biosynthesis: 3, 2
- Murein Biosynthesis: 3, 3
- Folate biosynthesis: 3, 0
- Riboflavin metabolism: 2, 1
- Nucleotides: 2, 0
- Murein Recycling: 2, 0
- Glycerolipid metabolism: 2, 2
- Secondary transporters: 2, 2
- Iron uptake and metabolism: 2, 0
- Energy Metabolism: 2, 2
- Amino acid metabolism: Valine, Leucine and Isoleucine biosynthesis: 2, 1
- Fatty acid synthesis: 2, 4
- Redox Metabolism: 2, 1
- Membrane bioenergetics: 2, 2
- Nicotinate and nicotinamide metabolism: 2, 0
- ATP-driven transport: 2, 6
- Biomass and maintenance functions: 2, 1
- Stickland Reaction: 2, 1
- Glutamate metabolism: 2, 0
- Pantothenate and CoA biosynthesis: 1, 1
- Alanine, aspartate and glutamate metabolism: 1, 0
- Urea cycle and metabolism of amino groups: 1, 0
- Aromatic Acid Breakdown: 1, 1
- Aminosugars metabolism: 1, 0
- IMP Biosynthesis: 1, 1
- Sulfur metabolism: 1, 0
- Cofactor and Prosthetic Group Biosynthesis, Pantothenate and CoA Biosynthesis: 1, 1
- Urea cycle/amino group metabolism: 1, 1
- Lysine degradation: 1, 2
- ROS Detoxification: 1, 0
- Cellulose Metabolism: 1, 1
- Formaldehyde Metabolism: 1, 0
- One carbon pool by folate: 1, 1
- Cholesterol metabolism: 1, 1
- PEP-dependent transporter: 1, 0
- Lipid Metabolism: 1, 1
- Nitrite metabolism: 1, 1
- Glyoxylate and dicarboxylate metabolism: 1, 1
- Teichoic acid biosynthesis: 1, 1
- Citrate cycle (TCA cycle): 1, 1
- Fatty acid elongation: 1, 4
- Cysteine and methionine metabolism: 1, 1
- Methylglyoxal Metabolism: 1, 0
- Inositol Metabolism: 1, 0
- Other: 1, 0
- Ubiquinone and other terpenoid-quinone biosynthesis: 1, 0
- Vitamin B6 metabolism: 1, 0
- TCA cycle: 1, 1
- Carbohydrates and related molecules: 1, 1
- Propanoate metabolism: 1, 1
- Glycine, serine and threonine metabolism: 1, 1
- Oxidoreduction of electron transfer metabolites: 1, 1
- Thiamine metabolism: 1, 1
- Aminosugar metabolism: 1, 1
- Cell Wall/Membrane/Envelope Metabolism: 1, 0
- Amino sugar and nucleotide sugar metabolism: 1, 0
- Channel-type facilitator: 1, 1
- Wood Ljungadhl Pathway: 1, 0
- Carbohydrate Metabolism: 1, 0
- Valine, leucine and isoleucine biosynthesis: 1, 0
- Cofactor and Prosthetic Group Biosynthesis, Thiamine Metabolism: 1, 0
- Intracellular demand: 1, 0

Biomass reaction Biomass reaction: 0.000223 10-Formyltetrahydrofolate + 0.513689 L-Alanine + 0.000223 S-Adenosyl-L-methionine + 0.295792 L-Arginine + 0.241055 L-Asparagine + 0.241055 L-Aspartate + 54.1248 ATP + 0.005205 Calcium + 0.005205 Chloride + 0.000576 Coenzyme A + 0.0001 Co2+ + 0.133508 CTP + 0.000709 Copper + 0.09158 L-Cysteine + 0.026166 DATP + 0.027017 DCTP + 0.027017 DGTP + 0.026166 DTTP + 0.000223 Flavin adenine dinucleotide oxidized + 0.006715 Fe2+ + 0.007808 Iron (Fe3+) + 0.26316 L-Glutamine + 0.26316 L-Glutamate + 0.612638 Glycine + 0.215096 GTP + 48.6015 H2O + 0.094738 L-Histidine + 0.290529 L-Isoleucine + 0.195193 Potassium + 0.450531 L-Leucine + 0.343161 L-Lysine + 0.153686 L-Methionine + 0.008675 Magnesium + 0.000223 5,10-Methylenetetrahydrofolate + 0.000691 Manganese + 0.0001 Menaquinol 8 + 0.001831 Nicotinamide adenine dinucleotide + 0.000447 Nicotinamide adenine dinucleotide phosphate + 0.185265 L-Phenylalanine + 0.221055 L-Proline + 0.000223 Pyridoxal 5'-phosphate + 0.000223 Riboflavin C17H20N4O6 + 0.215792 L-Serine + 0.004338 Sulfate + 0.000223 5,6,7,8-Tetrahydrofolate + 0.000223 Thiamine diphosphate + 0.253687 L-Threonine + 0.056843 L-Tryptophan + 0.137896 L-Tyrosine + 0.1 Undecaprenyl-diphospho-N-acetylmuramoyl-(N-acetylglucosamine)-L-ala-D-glu-meso-2,6-diaminopimeloyl-D-ala-D-ala + 0.144104 UTP + 0.423162 L-Valine + 0.000341 Zinc => 53.95 ADP + 53.95 H+ + 53.9457 Phosphate + 0.773903 Diphosphate